One subsystem of Desulfovibrio_1 (cgj-tang/MAMBO_MCMC_run), a genome-scale metabolic model of Nitratidesulfovibrio vulgaris DP4: 3 reactions and 5 genes.
The model file names no subsystems; reactions are grouped by the subsystem or pathway that their identifiers have in BiGG, VMH, KEGG or MetaCyc, so a group may be only a fragment of its pathway.

reaction | equation | compartment | EC | gene rule | PMID
L cysteinylglycine dipeptidase | H2O + Cys-Gly <=> Glycine + L-Cysteine | cytosol_0 | 3.4.11.1, 3.4.11.2, 3.4.11.23 | (fig|391774.8.peg.1956) or (fig|391774.8.peg.2757) or (fig|391774.8.peg.2900) or (fig|391774.8.peg.1186) or (fig|391774.8.peg.1186) | -
5 oxo L proline amidohydrolase ATP hydrolysing | 2 H2O + ATP + 5-Oxoproline => ADP + Phosphate + L-Glutamate + H+ | cytosol_0 | 3.5.2.9 | fig|391774.8.peg.2748 | -
glutathione gamma glutamylaminopeptidase | L-Glutamate + Cys-Gly => H2O + GSH | cytosol_0 | 2.3.2.2, 3.4.19.13 | unknown gene | -

Genes: fig|391774.8.peg.1956, fig|391774.8.peg.2757, fig|391774.8.peg.2900, fig|391774.8.peg.1186, fig|391774.8.peg.2748

Subsystem: Glutathione metabolism